MetaCyc:biotin biosynthesis from 8-amino-7-oxononanoate I in an organism or community that the file does not name
Subsystem of Model Exported from COBRA Toolbox (emilpaulitz/PCM), a genome-scale metabolic model of an organism or community that the file does not name. It holds 3 reactions.

- Adenosine 5-triphosphate + 7,8-Diaminononanoate + CO2, carbon dioxide → Adenosine 5-diphosphate + Orthophosphate + 2 H+, proton + Dethiobiotin in the chloroplast. 7,8-diaminononanoate:carbon-dioxide cyclo-ligase, no gene assigned. Evidence and GPR from Uniprot or BRENDA
- 8-Amino-7-oxononanoate + S-Adenosylmethionine → 7,8-Diaminononanoate + S-Adenosyl-4-methylthio-2-oxobutanoate in the chloroplast. S-adenosyl-L-methionine:8-amino-7-oxononanoate aminotransferase, no gene assigned. Evidence and GPR from Uniprot or BRENDA
- 7,8-Diaminononanoate + S-Adenosyl-4-methylthio-2-oxobutanoate → 8-Amino-7-oxononanoate + S-Adenosylmethionine in the chloroplast. S-adenosyl-L-methionine:8-amino-7-oxononanoate aminotransferase (reversible), no gene assigned. Evidence and GPR from Uniprot or BRENDA